Geraniol degradation in Escherichia coli 99 1753
Subsystem of AGORA2 Escherichia coli 99 1753, a genome-scale metabolic model of Escherichia coli 99 1753, version 2.01. It holds 4 reactions and 8 genes.

1. geranyl-diphosphate diphosphate-lyase [(3R)-linalool-forming]
   Geranyl diphosphate + H2O ⇌ (3R)-Linalool + Diphosphate  (cytosol)
   Genes: WP_000424181.1 or BB95_RS17890

2. geranial:NAD+ oxidoreductase
   H2O + NAD+ + trans-Citral ⇌ Geranic acid + 2 H+ + NADH  (cytosol)
   Genes: BB95_RS04820 or WP_000799956.1

3. 3-hydroxy-5-methylhex-4-enoyl-CoA:NAD+ oxidoreductase
   3-Hydroxy-5-methylhex-4-enoyl-CoA + NAD+ ⇌ 5-Methyl-3-oxo-4-hexenoyl-CoA + H+ + NADH  (cytosol)
   Genes: BB95_RS09730 or BB95_RS02645

4. 3-hydroxy-3-(4-methylpent-3-en-1-yl)glutaryl-CoA acetate-lyase
   3-Hydroxy-3-(4-methylpent-3-en-1-yl)glutaryl-CoA ⇌ 7-Methyl-3-oxo-6-octenoyl-CoA + Acetate  (cytosol)
   Genes: WP_000224714.1 or BB95_RS05535